A KEGG organism pathway
Organism: Haliotis rufescens (red abalone) (Eukaryotes > Animals > other Protostomes > Mollusks) (part 2 of 12)
The steps and any description are KEGG's general ones. This genome's genes are matched to them by orthology.

Reaction sequence 6 (genes listed for only part of it):
(7) 5-Carboxyamino-1-(5-phospho-D-ribosyl)imidazole <=> 1-(5-Phospho-D-ribosyl)-5-amino-4-imidazolecarboxylate. Reaction R07405. No gene is listed for this step.
Alternative to steps 6-7: Aminoimidazole ribotide <=> 1-(5-Phospho-D-ribosyl)-5-amino-4-imidazolecarboxylate. 1-(5-Phospho-D-ribosyl)-5-amino-4-imidazolecarboxylate <=> Aminoimidazole ribotide + CO2 (R04209, EC 4.1.1.21). Catalysed by phosphoribosylaminoimidazole carboxylase / phosphoribosylaminoimidazole-succinocarboxamide synthase: 124132688.
(8) 1-(5-Phospho-D-ribosyl)-5-amino-4-imidazolecarboxylate <=> 1-(5'-Phosphoribosyl)-5-amino-4-(N-succinocarboxamide)-imidazole. ATP + 1-(5-Phospho-D-ribosyl)-5-amino-4-imidazolecarboxylate + L-Aspartate <=> ADP + Orthophosphate + 1-(5'-Phosphoribosyl)-5-amino-4-(N-succinocarboxamide)-imidazole (R04591, EC 6.3.2.6). Catalysed by phosphoribosylaminoimidazole carboxylase / phosphoribosylaminoimidazole-succinocarboxamide synthase: 124132688.
(9) 1-(5'-Phosphoribosyl)-5-amino-4-(N-succinocarboxamide)-imidazole <=> 1-(5'-Phosphoribosyl)-5-amino-4-imidazolecarboxamide. 1-(5'-Phosphoribosyl)-5-amino-4-(N-succinocarboxamide)-imidazole <=> Fumarate + 1-(5'-Phosphoribosyl)-5-amino-4-imidazolecarboxamide (R04559, EC 4.3.2.2). Catalysed by adenylosuccinate lyase: 124132355.
(10) 1-(5'-Phosphoribosyl)-5-amino-4-imidazolecarboxamide <=> 1-(5'-Phosphoribosyl)-5-formamido-4-imidazolecarboxamide. 10-Formyltetrahydrofolate + 1-(5'-Phosphoribosyl)-5-amino-4-imidazolecarboxamide <=> Tetrahydrofolate + 1-(5'-Phosphoribosyl)-5-formamido-4-imidazolecarboxamide (R04560, EC 2.1.2.3). Catalysed by phosphoribosylaminoimidazolecarboxamide formyltransferase / IMP cyclohydrolase: 124116777.
(11) 1-(5'-Phosphoribosyl)-5-formamido-4-imidazolecarboxamide <=> IMP. IMP + H2O <=> 1-(5'-Phosphoribosyl)-5-formamido-4-imidazolecarboxamide (R01127, EC 3.5.4.10). Catalysed by phosphoribosylaminoimidazolecarboxamide formyltransferase / IMP cyclohydrolase: 124116777.

Reaction sequence 7:
(1) L-Lysine <=> N6-(L-1,3-Dicarboxypropyl)-L-lysine. N6-(L-1,3-Dicarboxypropyl)-L-lysine + NADP+ + H2O <=> L-Lysine + 2-Oxoglutarate + NADPH + H+ (R00716, EC 1.5.1.8). Catalysed by alpha-aminoadipic semialdehyde synthase: 124145923.
(2) N6-(L-1,3-Dicarboxypropyl)-L-lysine <=> L-2-Aminoadipate 6-semialdehyde. N6-(L-1,3-Dicarboxypropyl)-L-lysine + NAD+ + H2O <=> L-Glutamate + L-2-Aminoadipate 6-semialdehyde + NADH + H+ (R02313, EC 1.5.1.9). Catalysed by alpha-aminoadipic semialdehyde synthase: 124145923.
(3) L-2-Aminoadipate 6-semialdehyde <=> L-2-Aminoadipate. L-2-Aminoadipate 6-semialdehyde + NAD+ + H2O <=> L-2-Aminoadipate + NADH + H+ (R03102, EC 1.2.1.31). Catalysed by aldehyde dehydrogenase family 7 member A1: 124113398. Alternatively: L-2-Aminoadipate 6-semialdehyde + NADP+ + H2O <=> L-2-Aminoadipate + NADPH + H+ (R03103, EC 1.2.1.31). Catalysed by aldehyde dehydrogenase family 7 member A1: 124113398.
(4) L-2-Aminoadipate <=> 2-Oxoadipate. L-2-Aminoadipate + 2-Oxoglutarate <=> 2-Oxoadipate + L-Glutamate (R01939, EC 2.6.1.39). Catalysed by kynurenine/2-aminoadipate aminotransferase: 124141019, 124141031, 124141044, 124141088, 124142737, 124143119, 124143573.
(5) 2-Oxoadipate + Enzyme N6-(lipoyl)lysine => [Dihydrolipoyllysine-residue succinyltransferase] S-glutaryldihydrolipoyllysine. 2-Oxoadipate + Enzyme N6-(lipoyl)lysine <=> [Dihydrolipoyllysine-residue succinyltransferase] S-glutaryldihydrolipoyllysine + CO2 (R01940, EC 1.2.4.-). Catalysed by 2-oxoadipate dehydrogenase E1 component: 124132339. Alternatively: 2-Oxoadipate + Thiamin diphosphate <=> 4-Carboxy-1-hydroxybutyryl-ThPP + CO2 (R13166, EC 1.2.4.-). Catalysed by 2-oxoadipate dehydrogenase E1 component: 124132339. Then: 4-Carboxy-1-hydroxybutyryl-ThPP + Enzyme N6-(lipoyl)lysine <=> [Dihydrolipoyllysine-residue succinyltransferase] S-glutaryldihydrolipoyllysine + Thiamin diphosphate (R13167, EC 1.2.4.-). Catalysed by 2-oxoadipate dehydrogenase E1 component: 124132339.
(6) [Dihydrolipoyllysine-residue succinyltransferase] S-glutaryldihydrolipoyllysine => Glutaryl-CoA. Glutaryl-CoA + Enzyme N6-(dihydrolipoyl)lysine <=> CoA + [Dihydrolipoyllysine-residue succinyltransferase] S-glutaryldihydrolipoyllysine (R02571, EC 2.3.1.61). Catalysed by 2-oxoglutarate dehydrogenase E2 component (dihydrolipoamide succinyltransferase): 124140680.
Alternative to steps 5-6: 2-Oxoadipate <=> Glutaryl-CoA. 2-Oxoadipate + CoA + NAD+ <=> Glutaryl-CoA + CO2 + NADH + H+ (R01933, EC 1.2.1.-). Catalysed by dihydrolipoyl dehydrogenase: 124135489; 2-oxoglutarate dehydrogenase E2 component (dihydrolipoamide succinyltransferase): 124140680; 2-oxoadipate dehydrogenase E1 component: 124132339.
(7) New starting compound: Enzyme N6-(dihydrolipoyl)lysine <=> Enzyme N6-(lipoyl)lysine. Enzyme N6-(dihydrolipoyl)lysine + NAD+ <=> Enzyme N6-(lipoyl)lysine + NADH + H+ (R07618, EC 1.8.1.4). Catalysed by dihydrolipoyl dehydrogenase: 124135489.
(8) From the product of step 6: Glutaryl-CoA <=> Crotonoyl-CoA. Glutaryl-CoA + Electron-transferring flavoprotein <=> Crotonoyl-CoA + Reduced electron-transferring flavoprotein + CO2 (R02488, EC 1.3.8.6). Catalysed by glutaryl-CoA dehydrogenase: 124114803.
(9) Crotonoyl-CoA <=> (S)-3-Hydroxybutanoyl-CoA. Reaction R03026 (124119394, 124135069, 124123593), as in step 26 of reaction sequence 2.
(10) (S)-3-Hydroxybutanoyl-CoA <=> Acetoacetyl-CoA. Reaction R01975 (124122131, 124135069), as in step 27 of reaction sequence 2.

Reaction sequence 8 (genes listed for only part of it):
(1) L-Methionine <=> S-Adenosyl-L-methionine. Orthophosphate + Diphosphate + S-Adenosyl-L-methionine <=> ATP + L-Methionine + H2O (R00177, EC 2.5.1.6). Catalysed by S-adenosylmethionine synthetase: 124134450, 124152036, 124152038.
(2) S-Adenosyl-L-methionine <=> S-Adenosylmethioninamine. S-Adenosyl-L-methionine + H+ <=> S-Adenosylmethioninamine + CO2 (R00178, EC 4.1.1.50). Catalysed by S-adenosylmethionine decarboxylase: 124111194.
(3) S-Adenosylmethioninamine <=> 5'-Methylthioadenosine. S-Adenosylmethioninamine + Putrescine <=> 5'-Methylthioadenosine + Spermidine (R01920, EC 2.5.1.16). Catalysed by spermidine synthase: 124123783, 124150993.
(4) 5'-Methylthioadenosine <=> 5-Methylthio-D-ribose. Reaction R01401. No gene is listed for this step.
(5) 5-Methylthio-D-ribose <=> S-Methyl-5-thio-D-ribose 1-phosphate. ATP + 5-Methylthio-D-ribose <=> ADP + S-Methyl-5-thio-D-ribose 1-phosphate (R04143, EC 2.7.1.100). Catalysed by 5-methylthioribose kinase: 124149314, 124149315.
Alternative to steps 4-5: 5'-Methylthioadenosine <=> S-Methyl-5-thio-D-ribose 1-phosphate. 5'-Methylthioadenosine + Orthophosphate <=> Adenine + S-Methyl-5-thio-D-ribose 1-phosphate (R01402, EC 2.4.2.28). Catalysed by 5'-methylthioadenosine phosphorylase: 124138814; purine-nucleoside/S-methyl-5'-thioadenosine phosphorylase / adenosine deaminase: 124134054, 124134056.
(6) S-Methyl-5-thio-D-ribose 1-phosphate <=> S-Methyl-5-thio-D-ribulose 1-phosphate (R04420, EC 5.3.1.23). Catalysed by methylthioribose-1-phosphate isomerase: 124115603.
(7) S-Methyl-5-thio-D-ribulose 1-phosphate <=> 2,3-Diketo-5-methylthiopentyl-1-phosphate. S-Methyl-5-thio-D-ribulose 1-phosphate <=> 2,3-Diketo-5-methylthiopentyl-1-phosphate + H2O (R07392, EC 4.2.1.109). Catalysed by methylthioribulose-1-phosphate dehydratase: 124140558.
(8) 2,3-Diketo-5-methylthiopentyl-1-phosphate <=> 2-Hydroxy-3-keto-5-methylthiopentenyl-1-phosphate. Reaction R07393. No gene is listed for this step.
(9) 2-Hydroxy-3-keto-5-methylthiopentenyl-1-phosphate <=> 1,2-Dihydroxy-5-(methylthio)pent-1-en-3-one. Reaction R07394. No gene is listed for this step.
Alternative to steps 8-9: 2,3-Diketo-5-methylthiopentyl-1-phosphate <=> 1,2-Dihydroxy-5-(methylthio)pent-1-en-3-one. 2,3-Diketo-5-methylthiopentyl-1-phosphate + H2O <=> 1,2-Dihydroxy-5-(methylthio)pent-1-en-3-one + Orthophosphate (R07395, EC 3.1.3.77). Catalysed by enolase-phosphatase E1: 124146630.
(10) 1,2-Dihydroxy-5-(methylthio)pent-1-en-3-one <=> 4-Methylthio-2-oxobutanoic acid. 1,2-Dihydroxy-5-(methylthio)pent-1-en-3-one + Oxygen <=> 4-Methylthio-2-oxobutanoic acid + Formate (R07364, EC 1.13.11.54). Catalysed by 1,2-dihydroxy-3-keto-5-methylthiopentene dioxygenase: 124131589, 124133227.
(11) 4-Methylthio-2-oxobutanoic acid <=> L-Methionine. 4-Methylthio-2-oxobutanoic acid + L-Glutamate <=> L-Methionine + 2-Oxoglutarate (R07396, EC 2.6.1.5). Catalysed by tyrosine aminotransferase: 124147250.

Reaction sequence 9:
(1) L-Leucine <=> 4-Methyl-2-oxopentanoate. L-Leucine + 2-Oxoglutarate <=> 4-Methyl-2-oxopentanoate + L-Glutamate (R01090, EC 2.6.1.42). Catalysed by branched-chain amino acid aminotransferase: 124112911.
(2) 4-Methyl-2-oxopentanoate + Enzyme N6-(lipoyl)lysine => [Dihydrolipoyllysine-residue (2-methylpropanoyl)transferase] S-(3-methylbutanoyl)dihydrolipoyllysine. 4-Methyl-2-oxopentanoate + Thiamin diphosphate <=> 3-Methyl-1-hydroxybutyl-ThPP + CO2 (R07601, EC 1.2.4.4). Catalysed by 2-oxoisovalerate dehydrogenase E1 component subunit alpha: 124144679; 2-oxoisovalerate dehydrogenase E1 component subunit beta: 124115302. Then: 3-Methyl-1-hydroxybutyl-ThPP + Enzyme N6-(lipoyl)lysine <=> [Dihydrolipoyllysine-residue (2-methylpropanoyl)transferase] S-(3-methylbutanoyl)dihydrolipoyllysine + Thiamin diphosphate (R07602, EC 1.2.4.4). Catalysed by 2-oxoisovalerate dehydrogenase E1 component subunit alpha: 124144679; 2-oxoisovalerate dehydrogenase E1 component subunit beta: 124115302.
(3) [Dihydrolipoyllysine-residue (2-methylpropanoyl)transferase] S-(3-methylbutanoyl)dihydrolipoyllysine <=> 3-Methylbutanoyl-CoA + Enzyme N6-(dihydrolipoyl)lysine. 3-Methylbutanoyl-CoA + Enzyme N6-(dihydrolipoyl)lysine <=> CoA + [Dihydrolipoyllysine-residue (2-methylpropanoyl)transferase] S-(3-methylbutanoyl)dihydrolipoyllysine (R04097, EC 2.3.1.168). Catalysed by 2-oxoisovalerate dehydrogenase E2 component (dihydrolipoyl transacylase): 124134599.
(4) Enzyme N6-(dihydrolipoyl)lysine <=> Enzyme N6-(lipoyl)lysine. Reaction R07618 (124135489), as in step 7 of reaction sequence 7.
(5) From the product of step 3: 3-Methylbutanoyl-CoA <=> 3-Methylcrotonyl-CoA. 3-Methylbutanoyl-CoA + FAD <=> 3-Methylcrotonyl-CoA + FADH2 (R04095, EC 1.3.8.4, 1.3.8.7). Catalysed by acyl-CoA dehydrogenase: 124144636; isovaleryl-CoA dehydrogenase: 124138720.
(6) 3-Methylcrotonyl-CoA <=> 3-Methylglutaconyl-CoA. ATP + 3-Methylcrotonyl-CoA + HCO3- <=> ADP + Orthophosphate + 3-Methylglutaconyl-CoA (R04138, EC 6.4.1.4). Catalysed by 3-methylcrotonyl-CoA carboxylase alpha subunit: 124140229; 3-methylcrotonyl-CoA carboxylase beta subunit: 124131650, 124138776.
(7) 3-Methylglutaconyl-CoA <=> (S)-3-Hydroxy-3-methylglutaryl-CoA. (S)-3-Hydroxy-3-methylglutaryl-CoA <=> 3-Methylglutaconyl-CoA + H2O (R02085, EC 4.2.1.18). Catalysed by methylglutaconyl-CoA hydratase: 124113483.
(8) (S)-3-Hydroxy-3-methylglutaryl-CoA <=> Acetoacetate. (S)-3-Hydroxy-3-methylglutaryl-CoA <=> Acetyl-CoA + Acetoacetate (R01360, EC 4.1.3.4). Catalysed by hydroxymethylglutaryl-CoA lyase: 124139690.

Reaction sequence 10:
(1) Oxaloacetate <=> Phosphoenolpyruvate. GTP + Oxaloacetate <=> GDP + Phosphoenolpyruvate + CO2 (R00431, EC 4.1.1.32). Catalysed by phosphoenolpyruvate carboxykinase (GTP): 124119646. Alternatively: ITP + Oxaloacetate <=> IDP + Phosphoenolpyruvate + CO2 (R00726, EC 4.1.1.32). Catalysed by phosphoenolpyruvate carboxykinase (GTP): 124119646.
(2) Phosphoenolpyruvate <=> 2-Phospho-D-glycerate. Reaction R00658 (124137664, 124143384), as in step 9 of reaction sequence 5.
(3) 2-Phospho-D-glycerate <=> 3-Phospho-D-glycerate. Reaction R01518 (124117500), as in step 8 of reaction sequence 5.
(4) 3-Phospho-D-glycerate <=> 3-Phospho-D-glyceroyl phosphate. Reaction R01512 (124151807), as in step 7 of reaction sequence 5.
(5) 3-Phospho-D-glyceroyl phosphate <=> D-Glyceraldehyde 3-phosphate. Reaction R01061 (124124474), as in step 6 of reaction sequence 5.
(6) D-Glyceraldehyde 3-phosphate <=> Glycerone phosphate. Reaction R01015 (124117726), as in step 5 of reaction sequence 5.
(7) Glycerone phosphate + D-Glyceraldehyde 3-phosphate <=> D-Fructose 1,6-bisphosphate. Reaction R01068 (124138684, 124151242), as in step 4 of reaction sequence 5.
(8) D-Fructose 1,6-bisphosphate <=> D-Fructose 6-phosphate. D-Fructose 1,6-bisphosphate + H2O <=> D-Fructose 6-phosphate + Orthophosphate (R00762, EC 3.1.3.11). Catalysed by fructose-1,6-bisphosphatase I: 124136685.

Reaction sequence 11:
(1) AMP <=> IMP. AMP + H2O <=> IMP + Ammonia (R00181, EC 3.5.4.6). Catalysed by AMP deaminase: 124115188.
(2) IMP <=> Inosine. IMP + H2O <=> Inosine + Orthophosphate (R01126, EC 3.1.3.5). Catalysed by 5'-nucleotidase: 124133970, 124139372, 124142363, 124143379; 5'-nucleotidase: 124138239, 124147353, 124147354, 124147355, 124147356, 124147357.
(3) From the substrate of step 1: AMP <=> Adenosine. AMP + H2O <=> Adenosine + Orthophosphate (R00183, EC 3.1.3.5). Catalysed by 5'-nucleotidase: 124133970, 124139372, 124142363, 124143379; 5'-nucleotidase: 124138239, 124147353, 124147354, 124147355, 124147356, 124147357.
(4) Adenosine <=> Inosine. Adenosine + H2O <=> Inosine + Ammonia (R01560, EC 3.5.4.4). Catalysed by adenosine deaminase: 124124176; purine-nucleoside/S-methyl-5'-thioadenosine phosphorylase / adenosine deaminase: 124134054, 124134056; adenosine deaminase CECR1: 124113468, 124113469, 124142573.
(5) Inosine <=> Hypoxanthine. Inosine + Orthophosphate <=> Hypoxanthine + alpha-D-Ribose 1-phosphate (R01863, EC 2.4.2.1). Catalysed by purine-nucleoside phosphorylase: 124134620, 124140689; purine-nucleoside/S-methyl-5'-thioadenosine phosphorylase / adenosine deaminase: 124134054, 124134056.
(6) Hypoxanthine <=> Xanthine. Hypoxanthine + NAD+ + H2O <=> Xanthine + NADH + H+ (R01768, EC 1.17.1.4). Catalysed by xanthine dehydrogenase/oxidase: 124121495, 124123849, 124123859, 124131799, 124131800, 124131803, 124138159, 124138160, 124138161, 124138163, 124138164, 124138211, 124138597, 124142279, 124142280, 124145701, 124146369, 125371665. Alternatively: Hypoxanthine + Oxygen + H2O <=> Xanthine + Hydrogen peroxide (R01769, EC 1.17.3.2). Catalysed by xanthine dehydrogenase/oxidase: 124121495, 124123849, 124123859, 124131799, 124131800, 124131803, 124138159, 124138160, 124138161, 124138163, 124138164, 124138211, 124138597, 124142279, 124142280, 124145701, 124146369, 125371665.
(7) Xanthine <=> Urate. Xanthine + NAD+ + H2O <=> Urate + NADH + H+ (R02103, EC 1.17.1.4). Catalysed by xanthine dehydrogenase/oxidase: 124121495, 124123849, 124123859, 124131799, 124131800, 124131803, 124138159, 124138160, 124138161, 124138163, 124138164, 124138211, 124138597, 124142279, 124142280, 124145701, 124146369, 125371665. Alternatively: Xanthine + H2O + Oxygen <=> Urate + Hydrogen peroxide (R02107, EC 1.17.3.2). Catalysed by xanthine dehydrogenase/oxidase: 124121495, 124123849, 124123859, 124131799, 124131800, 124131803, 124138159, 124138160, 124138161, 124138163, 124138164, 124138211, 124138597, 124142279, 124142280, 124145701, 124146369, 125371665.

Reaction sequence 12:
(1) ADP <=> dADP. dADP + Thioredoxin disulfide + H2O <=> Thioredoxin + ADP (R02017, EC 1.17.4.1). Catalysed by ribonucleoside-diphosphate reductase subunit M1: 124117498; ribonucleoside-diphosphate reductase subunit M2: 124138818.
(2) dADP <=> dATP. ATP + dADP <=> ADP + dATP (R01137, EC 2.7.4.6). Catalysed by nucleoside-diphosphate kinase: 124112757, 124117421, 124149625; adenylate/nucleoside-diphosphate kinase: 124138984.
(3) New starting compound: GDP <=> dGDP. dGDP + Thioredoxin disulfide + H2O <=> GDP + Thioredoxin (R02019, EC 1.17.4.1). Catalysed by ribonucleoside-diphosphate reductase subunit M1: 124117498; ribonucleoside-diphosphate reductase subunit M2: 124138818.
(4) dGDP <=> dGTP. ATP + dGDP <=> ADP + dGTP (R01857, EC 2.7.4.6). Catalysed by nucleoside-diphosphate kinase: 124112757, 124117421, 124149625; adenylate/nucleoside-diphosphate kinase: 124138984.
(5) New starting compound: CDP <=> dCDP. dCDP + Thioredoxin disulfide + H2O <=> Thioredoxin + CDP (R02024, EC 1.17.4.1). Catalysed by ribonucleoside-diphosphate reductase subunit M1: 124117498; ribonucleoside-diphosphate reductase subunit M2: 124138818.
(6) dCDP <=> dCTP. ATP + dCDP <=> ADP + dCTP (R02326, EC 2.7.4.6). Catalysed by nucleoside-diphosphate kinase: 124112757, 124117421, 124149625; adenylate/nucleoside-diphosphate kinase: 124138984.
(7) New starting compound: UDP <=> dUDP. dUDP + Thioredoxin disulfide + H2O <=> Thioredoxin + UDP (R02018, EC 1.17.4.1). Catalysed by ribonucleoside-diphosphate reductase subunit M1: 124117498; ribonucleoside-diphosphate reductase subunit M2: 124138818.
(8) dUDP <=> dUTP. ATP + dUDP <=> ADP + dUTP (R02331, EC 2.7.4.6). Catalysed by nucleoside-diphosphate kinase: 124112757, 124117421, 124149625; adenylate/nucleoside-diphosphate kinase: 124138984.

Reaction sequence 13:
(1) Oxaloacetate + Acetyl-CoA <=> Citrate. Citrate + CoA <=> Acetyl-CoA + H2O + Oxaloacetate (R00351, EC 2.3.3.1). Catalysed by citrate synthase: 124135043.
(2) Citrate <=> Isocitrate. Citrate <=> cis-Aconitate + H2O (R01325, EC 4.2.1.3). Catalysed by aconitate hydratase: 124131507, 124150316. Then: Isocitrate <=> cis-Aconitate + H2O (R01900, EC 4.2.1.3). Catalysed by aconitate hydratase: 124131507, 124150316. Alternatively: Citrate <=> Isocitrate (R01324, EC 4.2.1.3). Catalysed by aconitate hydratase: 124131507, 124150316.
(3) Isocitrate <=> 2-Oxoglutarate. Isocitrate + NADP+ <=> Oxalosuccinate + NADPH + H+ (R01899, EC 1.1.1.42). Catalysed by isocitrate dehydrogenase: 124116024, 124143769. Then: Oxalosuccinate <=> 2-Oxoglutarate + CO2 (R00268, EC 1.1.1.42). Catalysed by isocitrate dehydrogenase: 124116024, 124143769. Alternatively: Isocitrate + NADP+ <=> 2-Oxoglutarate + CO2 + NADPH + H+ (R00267, EC 1.1.1.42). Catalysed by isocitrate dehydrogenase: 124116024, 124143769. Alternatively: Isocitrate + NAD+ <=> 2-Oxoglutarate + CO2 + NADH + H+ (R00709, EC 1.1.1.41). Catalysed by isocitrate dehydrogenase (NAD+): 124114398, 124117034, 124131379.

Reaction sequence 14 (genes listed for only part of it):
(1) Heparan sulfate <=> (GlcA)2 (GlcN)1 (GlcNAc)1 (LIdoA)1 (S)4. Heparan sulfate + H2O <=> Heparan sulfate + G13034 (R07811, EC 3.2.1.166). Catalysed by heparanase: 124110777, 124110789, 124110790, 124116504, 124116509, 124116511, 124116512, 124116513, 124116514, 124116521, 124116522, 124116523, 124116527, 124116534, 124116535, 124116536, 124116537, 124121777, 124121783, 124121785, 124125343, 124125344, 124125350, 124125351, 124129035, 124129036, 124129047, 124129102, 124129103, 124139296, 125378666, 125378668, 125378681, 125378683.
(2) (GlcA)2 (GlcN)1 (GlcNAc)1 (LIdoA)1 (S)4 <=> (GlcA)2 (GlcN)1 (GlcNAc)1 (LIdoA)1 (S)3. G13034 + H2O <=> G13035 + Sulfate (R07812, EC 3.1.6.13). Catalysed by iduronate 2-sulfatase: 124112807, 124112980, 124113001, 124118457, 124118983, 124118984, 124122656, 124122661, 124132900, 124149615, 124152520, 124152521, 124152523, 124152524, 124152526, 124152528, 124152530, 124152531, 124152532, 124152533, 124152534, 124152535, 124152538.
(3) (GlcA)2 (GlcN)1 (GlcNAc)1 (LIdoA)1 (S)3 <=> (GlcA)2 (GlcN)1 (GlcNAc)1 (S)3. G13035 + H2O <=> G13036 + L-Iduronic acid (R07813, EC 3.2.1.76). Catalysed by L-iduronidase: 124114669, 124143040, 124143041.
(4) (GlcA)2 (GlcN)1 (GlcNAc)1 (S)3 <=> (GlcA)2 (GlcN)1 (GlcNAc)1 (S)2. G13036 + H2O <=> G13037 + Sulfate (R07814, EC 3.10.1.1). Catalysed by N-sulfoglucosamine sulfohydrolase: 124113807, 124119286, 124134918, 124151766, 124152992.
(5) (GlcA)2 (GlcN)1 (GlcNAc)1 (S)2 <=> (GlcA)2 (GlcNAc)2 (S)2. Acetyl-CoA + G13037 <=> CoA + G13038 (R07815, EC 2.3.1.78). Catalysed by heparan-alpha-glucosaminide N-acetyltransferase: 124115624, 124132561.
(6) (GlcA)2 (GlcNAc)2 (S)2 <=> (GlcA)2 (GlcNAc)1 (S)2. G13038 + H2O <=> G13039 + N-Acetyl-D-glucosamine (R07816, EC 3.2.1.50). Catalysed by alpha-N-acetylglucosaminidase: 124135580, 124135581.
(7) (GlcA)2 (GlcNAc)1 (S)2 <=> (GlcA)2 (GlcNAc)1 (S)1. Reaction R07817. No gene is listed for this step.
(8) (GlcA)2 (GlcNAc)1 (S)1 <=> (GlcA)1 (GlcNAc)1 (S)1. G13040 + H2O <=> G09660 + D-Glucuronate (R07818, EC 3.2.1.31). Catalysed by beta-glucuronidase: 124128514, 124140231.
(9) (GlcA)1 (GlcNAc)1 (S)1 <=> (GlcA)1 (GlcNAc)1. G09660 + H2O <=> G02632 + Sulfate (R07819, EC 3.1.6.14). Catalysed by N-acetylglucosamine-6-sulfatase: 124116039, 124116040, 124116042, 124117774, 124117782.

Reaction sequence 15:
(1) (6Z,9Z,12Z,15Z,18Z,21Z)-Tetracosahexaenoyl-CoA => (2E,6Z,9Z,12Z,15Z,18Z,21Z)-Tetracosaheptaenoyl-CoA. (6Z,9Z,12Z,15Z,18Z,21Z)-Tetracosahexaenoyl-CoA + Oxygen <=> (2E,6Z,9Z,12Z,15Z,18Z,21Z)-Tetracosaheptaenoyl-CoA + Hydrogen peroxide (R07934, EC 1.3.3.6). Catalysed by acyl-CoA oxidase: 124131986, 124135452, 124145041.
(2) (2E,6Z,9Z,12Z,15Z,18Z,21Z)-Tetracosaheptaenoyl-CoA => (3R,6Z,9Z,12Z,15Z,18Z,21Z)-3-Hydroxytetracosahexaenoyl-CoA. (3R,6Z,9Z,12Z,15Z,18Z,21Z)-3-Hydroxytetracosahexaenoyl-CoA <=> (2E,6Z,9Z,12Z,15Z,18Z,21Z)-Tetracosaheptaenoyl-CoA + H2O (R07935, EC 4.2.1.119). Catalysed by (3R)-3-hydroxyacyl-CoA dehydrogenase / 3a,7a,12a-trihydroxy-5b-cholest-24-enoyl-CoA hydratase / enoyl-CoA hydratase 2: 124143730.
(3) (3R,6Z,9Z,12Z,15Z,18Z,21Z)-3-Hydroxytetracosahexaenoyl-CoA => (6Z,9Z,12Z,15Z,18Z,21Z)-3-Oxotetracosahexaenoyl-CoA. (3R,6Z,9Z,12Z,15Z,18Z,21Z)-3-Hydroxytetracosahexaenoyl-CoA + NAD+ <=> (6Z,9Z,12Z,15Z,18Z,21Z)-3-Oxotetracosahexaenoyl-CoA + NADH + H+ (R07936, EC 1.1.1.-). Catalysed by (3R)-3-hydroxyacyl-CoA dehydrogenase / 3a,7a,12a-trihydroxy-5b-cholest-24-enoyl-CoA hydratase / enoyl-CoA hydratase 2: 124143730.
(4) (6Z,9Z,12Z,15Z,18Z,21Z)-3-Oxotetracosahexaenoyl-CoA => (4Z,7Z,10Z,13Z,16Z,19Z)-Docosahexaenoyl-CoA. (4Z,7Z,10Z,13Z,16Z,19Z)-Docosahexaenoyl-CoA + Acetyl-CoA <=> CoA + (6Z,9Z,12Z,15Z,18Z,21Z)-3-Oxotetracosahexaenoyl-CoA (R07937, EC 2.3.1.16, 2.3.1.176). Catalysed by acetyl-CoA acyltransferase 1: 124151145; sterol carrier protein 2: 124146184, 125382154.
(5) New starting compound: (6Z,9Z,12Z,15Z,18Z)-Tetracosapentaenoyl-CoA => (2E,6Z,9Z,12Z,15Z,18Z)-Tetracosahexaenoyl-CoA. (6Z,9Z,12Z,15Z,18Z)-Tetracosapentaenoyl-CoA + Oxygen <=> (2E,6Z,9Z,12Z,15Z,18Z)-Tetracosahexaenoyl-CoA + Hydrogen peroxide (R07950, EC 1.3.3.6). Catalysed by acyl-CoA oxidase: 124131986, 124135452, 124145041.
(6) (2E,6Z,9Z,12Z,15Z,18Z)-Tetracosahexaenoyl-CoA => (3R,6Z,9Z,12Z,15Z,18Z)-3-Hydroxytetracosapentaenoyl-CoA. (3R,6Z,9Z,12Z,15Z,18Z)-3-Hydroxytetracosapentaenoyl-CoA <=> (2E,6Z,9Z,12Z,15Z,18Z)-Tetracosahexaenoyl-CoA + H2O (R07951, EC 4.2.1.119). Catalysed by (3R)-3-hydroxyacyl-CoA dehydrogenase / 3a,7a,12a-trihydroxy-5b-cholest-24-enoyl-CoA hydratase / enoyl-CoA hydratase 2: 124143730.
(7) (3R,6Z,9Z,12Z,15Z,18Z)-3-Hydroxytetracosapentaenoyl-CoA => (6Z,9Z,12Z,15Z,18Z)-3-Oxotetracosapentaenoyl-CoA. (3R,6Z,9Z,12Z,15Z,18Z)-3-Hydroxytetracosapentaenoyl-CoA + NAD+ <=> (6Z,9Z,12Z,15Z,18Z)-3-Oxotetracosapentaenoyl-CoA + NADH + H+ (R07952, EC 1.1.1.-). Catalysed by (3R)-3-hydroxyacyl-CoA dehydrogenase / 3a,7a,12a-trihydroxy-5b-cholest-24-enoyl-CoA hydratase / enoyl-CoA hydratase 2: 124143730.
(8) (6Z,9Z,12Z,15Z,18Z)-3-Oxotetracosapentaenoyl-CoA => (4Z,7Z,10Z,13Z,16Z)-Docosapentaenoyl-CoA. (4Z,7Z,10Z,13Z,16Z)-Docosapentaenoyl-CoA + Acetyl-CoA <=> CoA + (6Z,9Z,12Z,15Z,18Z)-3-Oxotetracosapentaenoyl-CoA (R07953, EC 2.3.1.16, 2.3.1.176). Catalysed by acetyl-CoA acyltransferase 1: 124151145; sterol carrier protein 2: 124146184, 125382154.

Reaction sequence 16:
(1) Glycine <=> 5-Aminolevulinate. Succinyl-CoA + Glycine <=> 5-Aminolevulinate + CoA + CO2 (R00830, EC 2.3.1.37). Catalysed by 5-aminolevulinate synthase: 124120949.
(2) 5-Aminolevulinate <=> Porphobilinogen. 2 5-Aminolevulinate <=> Porphobilinogen + 2 H2O (R00036, EC 4.2.1.24). Catalysed by porphobilinogen synthase: 124152401.
(3) Porphobilinogen <=> Hydroxymethylbilane. 4 Porphobilinogen + H2O <=> Hydroxymethylbilane + 4 Ammonia (R00084, EC 2.5.1.61). Catalysed by hydroxymethylbilane synthase: 124115540.
(4) Hydroxymethylbilane <=> Uroporphyrinogen III. Hydroxymethylbilane <=> Uroporphyrinogen III + H2O (R03165, EC 4.2.1.75). Catalysed by uroporphyrinogen-III synthase: 124129481.
(5) Uroporphyrinogen III <=> Coproporphyrinogen III. Uroporphyrinogen III <=> Coproporphyrinogen III + 4 CO2 (R03197, EC 4.1.1.37). Catalysed by uroporphyrinogen decarboxylase: 124134631.
(6) Coproporphyrinogen III <=> Protoporphyrinogen IX. Coproporphyrinogen III + Oxygen <=> Protoporphyrinogen IX + 2 CO2 + 2 H2O (R03220, EC 1.3.3.3). Catalysed by coproporphyrinogen III oxidase: 124126943.
(7) Protoporphyrinogen IX <=> Protoporphyrin. Protoporphyrinogen IX + 3 Oxygen <=> Protoporphyrin + 3 Hydrogen peroxide (R03222, EC 1.3.3.4). Catalysed by protoporphyrinogen/coproporphyrinogen III oxidase: 124117428.
(8) Protoporphyrin <=> Heme. Protoporphyrin + Fe2+ <=> Heme + 2 H+ (R00310, EC 4.98.1.1). Catalysed by protoporphyrin/coproporphyrin ferrochelatase: 124113568.

Reaction sequence 17:
(1) L-Tryptophan <=> L-Formylkynurenine. L-Tryptophan + Oxygen <=> L-Formylkynurenine (R00678, EC 1.13.11.11, 1.13.11.52). Catalysed by tryptophan 2,3-dioxygenase: 124113219, 124123567, 124148468; indoleamine 2,3-dioxygenase: 124132381, 124132382, 124145837, 124145838.
(2) L-Formylkynurenine <=> L-Kynurenine. L-Formylkynurenine + H2O <=> Formate + L-Kynurenine (R01959, EC 3.5.1.9). Catalysed by arylformamidase: 124148978.
(3) L-Kynurenine <=> 3-Hydroxy-L-kynurenine. L-Kynurenine + Oxygen + NADPH + H+ <=> 3-Hydroxy-L-kynurenine + NADP+ + H2O (R01960, EC 1.14.13.9). Catalysed by kynurenine 3-monooxygenase: 124124245.
(4) 3-Hydroxy-L-kynurenine <=> 3-Hydroxyanthranilate. 3-Hydroxy-L-kynurenine + H2O <=> 3-Hydroxyanthranilate + L-Alanine (R02668, EC 3.7.1.3). Catalysed by kynureninase: 124149480.
(5) 3-Hydroxyanthranilate <=> 2-Amino-3-carboxymuconate semialdehyde. 3-Hydroxyanthranilate + Oxygen <=> 2-Amino-3-carboxymuconate semialdehyde (R02665, EC 1.13.11.6). Catalysed by 3-hydroxyanthranilate 3,4-dioxygenase: 124134826.
(6) 2-Amino-3-carboxymuconate semialdehyde <=> Quinolinate. Quinolinate + H2O <=> 2-Amino-3-carboxymuconate semialdehyde (R04293). Non-enzymatic.
(7) Quinolinate <=> Nicotinate D-ribonucleotide. Nicotinate D-ribonucleotide + Diphosphate + CO2 <=> Quinolinate + 5-Phospho-alpha-D-ribose 1-diphosphate (R03348, EC 2.4.2.19). Catalysed by nicotinate-nucleotide pyrophosphorylase (carboxylating): 124121191.
(8) Nicotinate D-ribonucleotide <=> Deamino-NAD+. ATP + Nicotinate D-ribonucleotide <=> Diphosphate + Deamino-NAD+ (R03005, EC 2.7.7.1, 2.7.7.18). Catalysed by nicotinamide mononucleotide adenylyltransferase: 124115844.
(9) Deamino-NAD+ <=> NAD+. ATP + Deamino-NAD+ + L-Glutamine + H2O <=> AMP + Diphosphate + NAD+ + L-Glutamate (R00257, EC 6.3.5.1). Catalysed by NAD+ synthase (glutamine-hydrolysing): 124152099.

Reaction sequence 18 (genes listed for only part of it):
(1) 4-Hydroxybenzoate + all-trans-Polyprenyl diphosphate <=> 4-Hydroxy-3-polyprenylbenzoate. all-trans-Polyprenyl diphosphate + 4-Hydroxybenzoate <=> 4-Hydroxy-3-polyprenylbenzoate + Diphosphate (R05000, EC 2.5.1.39). Catalysed by 4-hydroxybenzoate polyprenyltransferase: 124113932.
(2) 4-Hydroxy-3-polyprenylbenzoate <=> 3,4-Dihydroxy-5-polyprenylbenzoate. 4-Hydroxy-3-polyprenylbenzoate + 2 Reduced [2Fe-2S] ferredoxin + Oxygen + 2 H+ <=> 3,4-Dihydroxy-5-polyprenylbenzoate + 2 Oxidized [2Fe-2S] ferredoxin + H2O (R08770, EC 1.14.15.45). Catalysed by 4-hydroxy-3-polyprenylbenzoate 5-hydroxylase / 2-methoxy-6-polyprenylphenol 4-hydroxylase: 124146637.
(3) 3,4-Dihydroxy-5-polyprenylbenzoate <=> 3-Methoxy-4-hydroxy-5-polyprenylbenzoate. 3,4-Dihydroxy-5-polyprenylbenzoate + S-Adenosyl-L-methionine <=> 3-Methoxy-4-hydroxy-5-polyprenylbenzoate + S-Adenosyl-L-homocysteine (R08771, EC 2.1.1.114). Catalysed by polyprenyldihydroxybenzoate methyltransferase / 3-demethylubiquinol 3-O-methyltransferase: 124138290.
(4) 3-Methoxy-4-hydroxy-5-polyprenylbenzoate <=> 2-Polyprenyl-6-methoxyphenol. 3-Methoxy-4-hydroxy-5-polyprenylbenzoate <=> 2-Polyprenyl-6-methoxyphenol + CO2 (R08772, EC 4.1.1.130). Catalysed by 4-hydroxy-3-methoxy-5-polyprenylbenzoate decarboxylase: 124115741.
(5) 2-Polyprenyl-6-methoxyphenol <=> 2-Methoxy-6-all-trans-polyprenyl-1,4-benzoquinol. 2-Polyprenyl-6-methoxyphenol + 2 Reduced [2Fe-2S] ferredoxin + Oxygen + 2 H+ <=> 2-Methoxy-6-all-trans-polyprenyl-1,4-benzoquinol + 2 Oxidized [2Fe-2S] ferredoxin + H2O (R13426, EC 1.14.15.46). Catalysed by 4-hydroxy-3-polyprenylbenzoate 5-hydroxylase / 2-methoxy-6-polyprenylphenol 4-hydroxylase: 124146637.
(6) 2-Methoxy-6-all-trans-polyprenyl-1,4-benzoquinol <=> 5-Methoxy-2-methyl-3-(all-trans-polyprenyl)benzene-1,4-diol. S-Adenosyl-L-methionine + 2-Methoxy-6-all-trans-polyprenyl-1,4-benzoquinol <=> S-Adenosyl-L-homocysteine + 5-Methoxy-2-methyl-3-(all-trans-polyprenyl)benzene-1,4-diol (R09737, EC 2.1.1.201). Catalysed by 2-methoxy-6-polyprenyl-1,4-benzoquinol methylase: 124135145.
(7) 5-Methoxy-2-methyl-3-(all-trans-polyprenyl)benzene-1,4-diol => 2-Polyprenyl-3-methyl-6-methoxy-1,4-benzoquinone. Reaction R13456. No gene is listed for this step.
(8) 2-Polyprenyl-3-methyl-6-methoxy-1,4-benzoquinone <=> 2-Polyprenyl-3-methyl-5-hydroxy-6-methoxy-1,4-benzoquinone. 2-Polyprenyl-3-methyl-6-methoxy-1,4-benzoquinone + NADH + Oxygen <=> 2-Polyprenyl-3-methyl-5-hydroxy-6-methoxy-1,4-benzoquinone + NAD+ + H2O (R13408, EC 1.14.13.253). Catalysed by 3-demethoxyubiquinone 3-hydroxylase (NADH): 124137219.
(9) 2-Polyprenyl-3-methyl-5-hydroxy-6-methoxy-1,4-benzoquinone <=> Ubiquinone. 2-Polyprenyl-3-methyl-5-hydroxy-6-methoxy-1,4-benzoquinone + S-Adenosyl-L-methionine <=> Ubiquinone + S-Adenosyl-L-homocysteine (R08781, EC 2.1.1.64). Catalysed by polyprenyldihydroxybenzoate methyltransferase / 3-demethylubiquinol 3-O-methyltransferase: 124138290.

Reaction sequence 19:
(1) L-Tryptophan <=> L-Formylkynurenine. Reaction R00678 (124113219, 124123567, 124148468, 124132381, 124132382, 124145837, 124145838), as in step 1 of reaction sequence 17.

The pathway described above: Metabolic pathways - Haliotis rufescens (red abalone)
KEGG pathway hrf01100
